Fluorobenzoate degradation in Sulfolobus islandicus (strain L.D.8.5 / Lassen #2)
Subsystem of Path2Models BMID000000140850, a genome-scale metabolic model of Sulfolobus islandicus (strain L.D.8.5 / Lassen #2). It holds 2 reactions and 1 gene.
The model assigns no subsystems; reactions are grouped by the KEGG pathway of their KEGG reaction, so a group may be only a fragment of its pathway. Arrows are two-way because the pipeline did not curate directions.

reaction | equation | compartment | EC | gene rule | PMID
4-fluoromuconolactone lactonohydrolase | H2O + 4-Fluoromuconolactone ⇌ 2 H(+) + maleylacetate + fluoride | intracellular | 3.1.1.45 | LD85_0443 | -
5-fluoromuconolactone lactonohydrolase | H2O + 5-Fluoromuconolactone ⇌ 2 H(+) + maleylacetate + fluoride | intracellular | 3.1.1.45 | LD85_0443 | -